A KEGG organism pathway
Organism: Pandoraea sp. XY-2 (Prokaryotes > Bacteria > Betaproteobacteria > Pandoraea)
Derived from the reference map by orthology, which does not show that the pathway is active here.

Genes:
* DRB87_08195: excinuclease ABC subunit B [K03702]
* DRB87_18650: excinuclease ABC subunit C [K03703]
* DRB87_01765: ATP-dependent helicase [K03657; EC 5.6.2.4]
* DRB87_14900: DNA polymerase I [K02335; EC 2.7.7.7]
* ligA (DRB87_10125): DNA ligase [K01972; EC 6.5.1.2]

The pathway described above: Nucleotide excision repair - Pandoraea sp. XY-2
KEGG pathway pand03420
Class: Genetic Information Processing > Replication and repair

Nucleotide excision repair (NER) is a mechanism to recognize and repair bulky DNA damage caused by compounds, environmental carcinogens, and exposure to UV-light. In humans hereditary defects in the NER pathway are linked to at least three diseases: xeroderma pigmentosum (XP), Cockayne syndrome (CS), and trichothiodystrophy (TTD). The repair of damaged DNA involves at least 30 polypeptides within two different sub-pathways of NER known as transcription-coupled repair (TCR-NER) and global genome repair (GGR-NER). TCR refers to the expedited repair of lesions located in the actively transcribed strand of genes by RNA polymerase II (RNAP II). In GGR-NER the first step of damage recognition involves XPC-hHR23B complex together with XPE complex (in prokaryotes, uvrAB complex). The following steps of GGR-NER and TCR-NER are similar.
